One subsystem of Path2Models BMID000000140282, a genome-scale metabolic model of Magnetococcus sp. (strain MC-1): 20 reactions and 22 genes.
The model assigns no subsystems; reactions are grouped by the KEGG pathway of their KEGG reaction, so a group may be only a fragment of its pathway. Arrows are two-way because the pipeline did not curate directions.

reaction | equation | compartment | EC | gene rule | PMID
D-fructose-1,6-bisphosphate D-glyceraldehyde-3-phosphate-lyase (glycerone-phosphate-forming) | D-fructofuranose 1,6-bisphosphate(4-) <-> D-glyceraldehyde 3-phosphate + glycerone phosphate | intracellular | 4.1.2.13 | Mmc1_3218 | -
D-glyceraldehyde-3-phosphate:NAD+ oxidoreductase (phosphorylating) | H(+) + NADH(2-) + 3-phosphonato-D-glyceroyl phosphate(4-) <-> D-glyceraldehyde 3-phosphate + NAD(+) + phosphate | intracellular | 1.2.1.12, 1.2.1.13, 1.2.1.59 | Mmc1_0446 or Mmc1_2399 or Mmc1_2970 | -
D-glyceraldehyde-3-phosphate aldose-ketose-isomerase | glycerone phosphate <-> D-glyceraldehyde 3-phosphate | intracellular | 5.3.1.1 | Mmc1_1885 | -
Sedoheptulose-7-phosphate:D-glyceraldehyde-3-phosphate glycolaldehyde transferase | sedoheptulose 7-phosphate(2-) + D-glyceraldehyde 3-phosphate <-> D-xylulose 5-phosphate(2-) + D-ribose 5-phosphate | intracellular | 2.2.1.1 | Mmc1_0614 or Mmc1_0615 or Mmc1_1058 or Mmc1_1059 or Mmc1_3479 | -
D-ribose-5-phosphate aldose-ketose-isomerase | D-ribulose 5-phosphate(2-) <-> D-ribose 5-phosphate | intracellular | 5.3.1.20, 5.3.1.6 | Mmc1_0170 | -
D-Ribulose-5-phosphate 3-epimerase | D-xylulose 5-phosphate(2-) <-> D-ribulose 5-phosphate(2-) | intracellular | 5.1.3.1 | Mmc1_3649 | -
D-Fructose 6-phosphate:D-glyceraldehyde-3-phosphate glycolaldehyde transferase | D-xylulose 5-phosphate(2-) + D-erythrose 4-phosphate(2-) <-> D-glyceraldehyde 3-phosphate + beta-D-fructofuranose 6-phosphate(2-) | intracellular | 2.2.1.1 | Mmc1_0614 or Mmc1_0615 or Mmc1_1058 or Mmc1_1059 or Mmc1_3479 | -
D-glyceraldehyde-3-phosphate:NADP+ oxidoreductase (phosphorylating) | H(+) + 3-phosphonato-D-glyceroyl phosphate(4-) + NADPH <-> NADP(+) + D-glyceraldehyde 3-phosphate + phosphate | intracellular | 1.2.1.13, 1.2.1.59 | Mmc1_0446 or Mmc1_2399 or Mmc1_2970 | -
(S)-Malate:NADP+ oxidoreductase(oxaloacetate-decarboxylating) | CO(2) + pyruvate + NADPH <-> NADP(+) + (S)-malate | intracellular | 1.1.1.38, 1.1.1.39, 1.1.1.40, 4.1.1.3 | Mmc1_0767 | -
(S)-malate:NAD+ oxidoreductase | H(+) + NADH(2-) + oxaloacetate <-> NAD(+) + (S)-malate | intracellular | 1.1.1.299, 1.1.1.37, 1.1.1.38 | Mmc1_0813 | -
(S)-malate:NAD+ oxidoreductase (decarboxylating) | NAD(+) + (S)-malate <-> NADH(2-) + CO(2) + pyruvate | intracellular | 1.1.1.38, 1.1.1.39, 1.1.1.40, 4.1.1.3 | Mmc1_0767 | -
ATP:oxaloacetate carboxy-lyase (transphosphorylating;phosphoenolpyruvate-forming) | CO(2) + ADP + phosphoenolpyruvate <-> ATP + oxaloacetate | intracellular | 4.1.1.49 | Mmc1_0369 | -
L-Aspartate:2-oxoglutarate aminotransferase | oxaloacetate + L-glutamate <-> 2-oxoglutarate + L-aspartate(1-) | intracellular | 2.6.1.1 | Mmc1_0698 | -
L-Alanine:2-oxoglutarate aminotransferase | pyruvate + L-glutamate <-> 2-oxoglutarate + L-alanine zwitterion | intracellular | 2.6.1.2 | Mmc1_0055 or Mmc1_0698 | -
phosphate:oxaloacetate carboxy-lyase (adding phosphate;phosphoenolpyruvate-forming) | H(+) + oxaloacetate + phosphate <-> CO(2) + H2O + phosphoenolpyruvate | intracellular | 4.1.1.31 | Mmc1_0369 | -
ATP:pyruvate,phosphate phosphotransferase | pyruvate + ATP + phosphate <-> H(+) + diphosphate(3-) + AMP + phosphoenolpyruvate | intracellular | 2.7.9.1 | Mmc1_2194 or Mmc1_2398 | -
(S)-malate:NADP+ oxidoreductase | H(+) + oxaloacetate + NADPH <-> NADP(+) + (S)-malate | intracellular | 1.1.1.299, 1.1.1.82 | Mmc1_0813 | -
D-Fructose-1,6-bisphosphate 1-phosphohydrolase | H2O + D-fructofuranose 1,6-bisphosphate(4-) <-> beta-D-fructofuranose 6-phosphate(2-) + phosphate | intracellular | 3.1.3.11 | Mmc1_1917 or Mmc1_3024 | -
Sedoheptulose 1,7-bisphosphate D-glyceraldehyde-3-phosphate-lyase | D-erythrose 4-phosphate(2-) + glycerone phosphate <-> sedoheptulose 1,7-bisphosphate(4-) | intracellular | 4.1.2.-, 4.1.2.13 | Mmc1_3218 | -
ATP:3-phospho-D-glycerate 1-phosphotransferase | 3-phosphonato-D-glyceroyl phosphate(4-) + ADP <-> 3-phospho-D-glycerate + ATP | intracellular | 2.7.2.3 | Mmc1_1886 | -

Genes: Mmc1_3218, Mmc1_0446, Mmc1_2399, Mmc1_2970, Mmc1_1885, Mmc1_1886, Mmc1_0369, Mmc1_0813, Mmc1_0614, Mmc1_0615, Mmc1_1058, Mmc1_1059, Mmc1_3479, Mmc1_0170, Mmc1_3649, Mmc1_0698, Mmc1_2194, Mmc1_2398, Mmc1_0767, Mmc1_1917, Mmc1_3024, Mmc1_0055

Subsystem: Carbon fixation in photosynthetic organisms